One subsystem of AGORA2 Ralstonia pickettii OR214, a genome-scale metabolic model of Ralstonia pickettii OR214, version 2.01: 9 reactions and 16 genes.

1. Carbamoyl-Phosphate Synthase (Glutamine-Hydrolysing), EC 6.3.5.5
   2 ATP + L-glutamine + H2O + Bicarbonate → 2 ADP + Carbamoyl phosphate + L-glutamate + 2 H+ + phosphate  (cytosol)
   Genes: OR214_RS20555 and OR214_RS20565

2. aspartate carbamoyltransferase, EC 2.1.3.2
   L-aspartate + Carbamoyl phosphate → N-Carbamoyl-L-aspartate + H+ + phosphate  (cytosol)
   Genes: OR214_RS09195

3. Dihydroorotase, EC 3.5.2.3
   (S)-dihydroorotate + H2O ⇌ N-Carbamoyl-L-aspartate + H+  (cytosol)
   Genes: OR214_RS09190 or OR214_RS18135

4. CTP Synthase (Glutamine), EC 6.3.4.2
   ATP + L-glutamine + H2O + UTP → ADP + CTP + L-glutamate + 2 H+ + phosphate  (cytosol)
   Genes: OR214_RS00385

5. dihydoorotic acid dehydrogenase (quinone8), EC 1.3.5.2
   (S)-dihydroorotate + Ubiquinone-8 → Orotate + Ubiquinol-8  (cytosol)
   Genes: OR214_RS03010

6. Orotidine-5-phosphate pyrophosphate phosphoribosyltransferase, EC 2.4.2.10
   Orotate + 5-Phospho-alpha-D-ribose 1-diphosphate → Orotidine 5-phosphate + Diphosphate  (cytosol)
   Genes: OR214_RS23910

7. Orotidine-5-Phosphate Decarboxylase, EC 4.1.1.23
   H+ + Orotidine 5-phosphate → CO2 + UMP  (cytosol)
   Genes: OR214_RS17615

8. dihydroorotic acid (menaquinone-8), EC 1.3.5.2
   (S)-dihydroorotate + Menaquinone 8 → Menaquinol 8 + Orotate  (cytosol)
   Genes: OR214_RS03010

9. yUMP synthetase, EC 4.2.1.70
   alpha-D-Ribose 5-phosphate + uracil ⇌ H2O + Pseudouridine 5-phosphate  (cytosol)
   Genes: (OR214_RS01160 and (OR214_RS01785 or OR214_RS21010)) or (unknown gene and OR214_RS01135 and OR214_RS02965 and unknown gene and OR214_RS23665 and OR214_RS09215)

Subsystem: Pyrimidine synthesis